# Biosynthesis of secondary metabolites - Yersinia pestis KIM10+ (biovar Mediaevalis) (part 2 of 3)
KEGG pathway ypk01110
Organism: Yersinia pestis KIM10+ (biovar Mediaevalis) (Prokaryotes > Bacteria > Enterobacteria > Yersinia)
The steps and any description are KEGG's general ones. This genome's genes are matched to them by orthology.

Aerobactin biosynthesis, lysine => aerobactin (module M00918, complete in this genome)
(3) N6-Acetyl-N6-hydroxy-L-lysine + Citrate <=> N2-Citryl-N6-acetyl-N6-hydroxy-L-lysine. Citrate + N6-Acetyl-N6-hydroxy-L-lysine + ATP <=> N2-Citryl-N6-acetyl-N6-hydroxy-L-lysine + AMP + Diphosphate (R10090, EC 6.3.2.38). Catalysed by N2-citryl-N6-acetyl-N6-hydroxylysine synthase: iucA1 (y3380), iucA2 (y3381).
(4) N2-Citryl-N6-acetyl-N6-hydroxy-L-lysine <=> Aerobactin. N2-Citryl-N6-acetyl-N6-hydroxy-L-lysine + N6-Acetyl-N6-hydroxy-L-lysine + ATP <=> Aerobactin + AMP + Diphosphate (R10091, EC 6.3.2.39). Catalysed by aerobactin synthase: iucC (y3383).

Phenylalanine biosynthesis, chorismate => phenylpyruvate => phenylalanine (module M00024, complete in this genome)
(1) Chorismate <=> Prephenate (R01715, EC 5.4.99.5). Catalysed by chorismate mutase: y2828; chorismate mutase / prephenate dehydrogenase: tyrA (y0904).
(2) Prephenate <=> Phenylpyruvate. Prephenate <=> Phenylpyruvate + H2O + CO2 (R01373, EC 4.2.1.51, 4.2.1.91). Catalysed by cyclohexadienyl dehydratase: y0847.
(3) Phenylpyruvate <=> L-Phenylalanine. L-Phenylalanine + 2-Oxoglutarate <=> Phenylpyruvate + L-Glutamate (R00694, EC 2.6.1.1, 2.6.1.57, 2.6.1.9). Catalysed by aspartate aminotransferase: aspC (y2760); histidinol-phosphate aminotransferase: hisC; aromatic-amino-acid transaminase: tyrB (y0579).

Cysteine biosynthesis, serine => cysteine (module M00021, complete in this genome)
(1) L-Serine <=> O-Acetyl-L-serine. L-Serine + Acetyl-CoA <=> O-Acetyl-L-serine + CoA (R00586, EC 2.3.1.30). Catalysed by serine O-acetyltransferase: cysE (y0072).
(2) O-Acetyl-L-serine + Hydrogen sulfide <=> L-Cysteine. O-Acetyl-L-serine + Hydrogen sulfide <=> L-Cysteine + Acetate (R00897, EC 2.5.1.47). Catalysed by cysteine synthase: y1037, cysK (y1489), cysK (y4039).

C5 isoprenoid biosynthesis, non-mevalonate pathway (module M00096, partly present)
(1) D-Glyceraldehyde 3-phosphate + Pyruvate <=> 1-Deoxy-D-xylulose 5-phosphate. Pyruvate + D-Glyceraldehyde 3-phosphate <=> 1-Deoxy-D-xylulose 5-phosphate + CO2 (R05636, EC 2.2.1.7). Catalysed by 1-deoxy-D-xylulose-5-phosphate synthase: dxs (y1008).
(2) 1-Deoxy-D-xylulose 5-phosphate <=> 2-C-Methyl-D-erythritol 4-phosphate. 2-C-Methyl-D-erythritol 4-phosphate + NADP+ <=> 1-Deoxy-D-xylulose 5-phosphate + NADPH + H+ (R05688, EC 1.1.1.267). Catalysed by 1-deoxy-D-xylulose-5-phosphate reductoisomerase: y3131.
(3) 2-C-Methyl-D-erythritol 4-phosphate <=> 4-(Cytidine 5'-diphospho)-2-C-methyl-D-erythritol. 2-C-Methyl-D-erythritol 4-phosphate + CTP <=> 4-(Cytidine 5'-diphospho)-2-C-methyl-D-erythritol + Diphosphate (R05633, EC 2.7.7.60). Catalysed by 2-C-methyl-D-erythritol 4-phosphate cytidylyltransferase: y0828.
(4) 4-(Cytidine 5'-diphospho)-2-C-methyl-D-erythritol <=> 2-Phospho-4-(cytidine 5'-diphospho)-2-C-methyl-D-erythritol. 4-(Cytidine 5'-diphospho)-2-C-methyl-D-erythritol + ATP <=> 2-Phospho-4-(cytidine 5'-diphospho)-2-C-methyl-D-erythritol + ADP (R05634, EC 2.7.1.148). Catalysed by 4-diphosphocytidyl-2-C-methyl-D-erythritol kinase: y2293.
(5) 2-Phospho-4-(cytidine 5'-diphospho)-2-C-methyl-D-erythritol <=> 2-C-Methyl-D-erythritol 2,4-cyclodiphosphate. 2-Phospho-4-(cytidine 5'-diphospho)-2-C-methyl-D-erythritol <=> 2-C-Methyl-D-erythritol 2,4-cyclodiphosphate + CMP (R05637, EC 4.6.1.12). Catalysed by 2-C-methyl-D-erythritol 2,4-cyclodiphosphate synthase: y0829.
(6) 2-C-Methyl-D-erythritol 2,4-cyclodiphosphate <=> 1-Hydroxy-2-methyl-2-butenyl 4-diphosphate. 2-C-Methyl-D-erythritol 2,4-cyclodiphosphate + 2 Reduced ferredoxin <=> 1-Hydroxy-2-methyl-2-butenyl 4-diphosphate + H2O + 2 Oxidized ferredoxin (R08689, EC 1.17.7.1). Catalysed by (E)-4-hydroxy-3-methylbut-2-enyl-diphosphate synthase: gcpE (y1353). Alternatively: 1-Hydroxy-2-methyl-2-butenyl 4-diphosphate + H2O + Oxidized flavodoxin <=> 2-C-Methyl-D-erythritol 2,4-cyclodiphosphate + Reduced flavodoxin (R10859, EC 1.17.7.3). Catalysed by (E)-4-hydroxy-3-methylbut-2-enyl-diphosphate synthase: gcpE.
(7) 1-Hydroxy-2-methyl-2-butenyl 4-diphosphate <=> Isopentenyl diphosphate. 1-Hydroxy-2-methyl-2-butenyl 4-diphosphate + 2 Reduced ferredoxin + 2 H+ <=> Isopentenyl diphosphate + 2 Oxidized ferredoxin + H2O (R05884, EC 1.17.7.4). Catalysed by 4-hydroxy-3-methylbut-2-en-1-yl diphosphate reductase: lytB (y3697).
(8) Isopentenyl diphosphate <=> Dimethylallyl diphosphate. Reaction R01123. No gene is listed for this step.

Lysine biosynthesis, DAP aminotransferase pathway, aspartate => lysine (module M00527, partly present)
(1) L-Aspartate <=> 4-Phospho-L-aspartate. Reaction R00480 (lysC, thrA, metL), as in step 1 of module M00018.
(2) 4-Phospho-L-aspartate <=> L-Aspartate 4-semialdehyde. Reaction R02291 (asd), as in step 2 of module M00018.
(3) L-Aspartate 4-semialdehyde <=> (2S,4S)-4-Hydroxy-2,3,4,5-tetrahydrodipicolinate. L-Aspartate 4-semialdehyde + Pyruvate <=> (2S,4S)-4-Hydroxy-2,3,4,5-tetrahydrodipicolinate + H2O (R10147, EC 4.3.3.7). Catalysed by 4-hydroxy-tetrahydrodipicolinate synthase: dapA (y1418).
(4) (2S,4S)-4-Hydroxy-2,3,4,5-tetrahydrodipicolinate <=> 2,3,4,5-Tetrahydrodipicolinate. 2,3,4,5-Tetrahydrodipicolinate + NAD+ + H2O <=> (2S,4S)-4-Hydroxy-2,3,4,5-tetrahydrodipicolinate + NADH + H+ (R04198, EC 1.17.1.8). Catalysed by 4-hydroxy-tetrahydrodipicolinate reductase: dapB (y3694). Alternatively: 2,3,4,5-Tetrahydrodipicolinate + NADP+ + H2O <=> (2S,4S)-4-Hydroxy-2,3,4,5-tetrahydrodipicolinate + NADPH + H+ (R04199, EC 1.17.1.8). Catalysed by 4-hydroxy-tetrahydrodipicolinate reductase: dapB.
(5) 2,3,4,5-Tetrahydrodipicolinate <=> LL-2,6-Diaminoheptanedioate. Reaction R07613. No gene is listed for this step.
(6) LL-2,6-Diaminoheptanedioate <=> meso-2,6-Diaminoheptanedioate (R02735, EC 5.1.1.7). Catalysed by diaminopimelate epimerase: dapF (y0385).
(7) meso-2,6-Diaminoheptanedioate <=> L-Lysine. meso-2,6-Diaminoheptanedioate <=> L-Lysine + CO2 (R00451, EC 4.1.1.20). Catalysed by diaminopimelate decarboxylase: lysA (y3184).

Tryptophan biosynthesis, chorismate => tryptophan (module M00023, partly present)
(1) Chorismate <=> Anthranilate. Chorismate + Ammonia <=> Anthranilate + Pyruvate + H2O (R00985, EC 4.1.3.27). Catalysed by anthranilate synthase component I: trpE (y2051). Alternatively: Chorismate + L-Glutamine <=> Anthranilate + Pyruvate + L-Glutamate (R00986, EC 4.1.3.27). Catalysed by anthranilate synthase component I: trpE.
(2) Anthranilate <=> N-(5-Phospho-D-ribosyl)anthranilate. Reaction R01073. No gene is listed for this step.
(3) N-(5-Phospho-D-ribosyl)anthranilate <=> 1-(2-Carboxyphenylamino)-1-deoxy-D-ribulose 5-phosphate (R03509, EC 5.3.1.24). Catalysed by indole-3-glycerol phosphate synthase / phosphoribosylanthranilate isomerase: trpC (y2049).
(4) 1-(2-Carboxyphenylamino)-1-deoxy-D-ribulose 5-phosphate <=> Indoleglycerol phosphate. 1-(2-Carboxyphenylamino)-1-deoxy-D-ribulose 5-phosphate <=> Indoleglycerol phosphate + CO2 + H2O (R03508, EC 4.1.1.48). Catalysed by indole-3-glycerol phosphate synthase / phosphoribosylanthranilate isomerase: trpC.
(5) Indoleglycerol phosphate <=> L-Tryptophan. L-Serine + Indoleglycerol phosphate <=> L-Tryptophan + D-Glyceraldehyde 3-phosphate + H2O (R02722, EC 4.2.1.20). Catalysed by tryptophan synthase alpha chain: trpA (y2047); tryptophan synthase beta chain: trpB (y2048).

Ornithine-ammonia cycle (module M00978, partly present)
(1) Ammonia <=> L-Glutamine. ATP + L-Glutamate + Ammonia <=> ADP + Orthophosphate + L-Glutamine (R00253, EC 6.3.1.2). Catalysed by glutamine synthetase: glnA (y3804).
(2) L-Glutamine <=> Carbamoyl phosphate. 2 ATP + L-Glutamine + HCO3- + H2O <=> 2 ADP + Orthophosphate + L-Glutamate + Carbamoyl phosphate (R00575, EC 6.3.5.5). Catalysed by carbamoyl-phosphate synthase large subunit: carB (y3692); carbamoyl-phosphate synthase small subunit: carA (y3693).
(3) Carbamoyl phosphate <=> L-Citrulline. Carbamoyl phosphate + L-Ornithine <=> Orthophosphate + L-Citrulline (R01398, EC 2.1.3.3). Catalysed by ornithine carbamoyltransferase: argI (y0740).
(4) L-Citrulline <=> N-(L-Arginino)succinate. ATP + L-Citrulline + L-Aspartate <=> AMP + Diphosphate + N-(L-Arginino)succinate (R01954, EC 6.3.4.5). Catalysed by argininosuccinate synthase: argG (y2595).
(5) N-(L-Arginino)succinate <=> L-Arginine. N-(L-Arginino)succinate <=> Fumarate + L-Arginine (R01086, EC 4.3.2.1). Catalysed by argininosuccinate lyase: argH (y0312).
(6) L-Arginine <=> CO2 + Ammonia. Reaction R13308. No gene is listed for this step.

Trehalose biosynthesis, D-glucose-1P => trehalose (module M00565, partly present)
(1) D-Glucose 1-phosphate <=> ADP-glucose. ATP + D-Glucose 1-phosphate <=> Diphosphate + ADP-glucose (R00948, EC 2.7.7.27). Catalysed by glucose-1-phosphate adenylyltransferase: glgC (y3888).
(2) ADP-glucose <=> Amylose. ADP-glucose + Amylose <=> ADP + Amylose (R02421, EC 2.4.1.21). Catalysed by starch synthase: glgA (y3889).
(3) Amylose <=> Starch (R02110, EC 2.4.1.18). Catalysed by 1,4-alpha-glucan branching enzyme: glgB (y3886).
(4) Starch <=> Maltodextrin. Reaction R11261. No gene is listed for this step.
(5) Maltodextrin <=> 1-alpha-D-[(1->4)-alpha-D-Glucosyl](n-1)-alpha-D-glucopyranoside. Reaction R01824. No gene is listed for this step.
(6) 1-alpha-D-[(1->4)-alpha-D-Glucosyl](n-1)-alpha-D-glucopyranoside <=> alpha,alpha-Trehalose. Reaction R11256. No gene is listed for this step.

C10-C20 isoprenoid biosynthesis, bacteria (module M00364, partly present)
(1) Dimethylallyl diphosphate + Isopentenyl diphosphate <=> Geranyl diphosphate. Dimethylallyl diphosphate + Isopentenyl diphosphate <=> Diphosphate + Geranyl diphosphate (R01658, EC 2.5.1.1). Catalysed by farnesyl diphosphate synthase: ispA (y1009).
(2) Geranyl diphosphate + Isopentenyl diphosphate <=> trans,trans-Farnesyl diphosphate. Geranyl diphosphate + Isopentenyl diphosphate <=> Diphosphate + trans,trans-Farnesyl diphosphate (R02003, EC 2.5.1.10). Catalysed by farnesyl diphosphate synthase: ispA.
(3) trans,trans-Farnesyl diphosphate + Isopentenyl diphosphate <=> Geranylgeranyl diphosphate. Reaction R02061. No gene is listed for this step.

dTDP-L-Rha biosynthesis, Glc-1P => dTDP-L-Rha (module M00793, partly present)
(1) D-Glucose 1-phosphate <=> dTDP-glucose. dTTP + D-Glucose 1-phosphate <=> Diphosphate + dTDP-glucose (R02328, EC 2.7.7.24). Catalysed by glucose-1-phosphate thymidylyltransferase: rffH (y0367).
(2) dTDP-glucose <=> dTDP-4-oxo-6-deoxy-D-glucose. dTDP-glucose <=> dTDP-4-oxo-6-deoxy-D-glucose + H2O (R06513, EC 4.2.1.46). Catalysed by dTDP-glucose 4,6-dehydratase: rffG (y0366).
(3) dTDP-4-oxo-6-deoxy-D-glucose <=> dTDP-4-dehydro-beta-L-rhamnose. Reaction R06514. No gene is listed for this step.
(4) dTDP-4-dehydro-beta-L-rhamnose <=> dTDP-L-rhamnose. Reaction R02777. No gene is listed for this step.

Further reactions
- 3-Oxo-OPC8-CoA <=> OPC6-CoA. OPC6-CoA + Acetyl-CoA <=> CoA + 3-Oxo-OPC8-CoA (R07891, EC 2.3.1.16). Catalysed by acetyl-CoA acyltransferase: fadA (y0463), y1579.
- 3-Oxo-OPC6-CoA <=> OPC4-CoA. OPC4-CoA + Acetyl-CoA <=> CoA + 3-Oxo-OPC6-CoA (R07895, EC 2.3.1.16). Catalysed by acetyl-CoA acyltransferase: fadA, y1579.
- 3-Oxo-OPC4-CoA <=> (+)-7-Isojasmonic acid CoA. (+)-7-Isojasmonic acid CoA + Acetyl-CoA <=> CoA + 3-Oxo-OPC4-CoA (R07899, EC 2.3.1.16). Catalysed by acetyl-CoA acyltransferase: fadA, y1579.
- Acetyl-CoA <=> Acetoacetyl-CoA. 2 Acetyl-CoA <=> CoA + Acetoacetyl-CoA (R00238, EC 2.3.1.16). Catalysed by acetyl-CoA acyltransferase: fadA, y1579.
- Acetoacetyl-CoA + Acetyl-CoA <=> (S)-3-Hydroxy-3-methylglutaryl-CoA. (S)-3-Hydroxy-3-methylglutaryl-CoA + CoA <=> Acetyl-CoA + H2O + Acetoacetyl-CoA (R01978, EC 2.3.3.10). Catalysed by hydroxymethylglutaryl-CoA synthase: pksG (y2712).
- trans-Anhydromevalonate 5-phosphate <=> Isopentenyl phosphate. trans-Anhydromevalonate 5-phosphate <=> Isopentenyl phosphate + CO2 (R12895, EC 4.1.1.126). Catalysed by flavin prenyltransferase: ubiX.
- 2-Phosphoglycolate <=> Glycolate. 2-Phosphoglycolate + H2O <=> Glycolate + Orthophosphate (R01334, EC 3.1.3.18). Catalysed by phosphoglycolate phosphatase: gph (y3939).
- Hydrogen peroxide <=> Oxygen. 2 Hydrogen peroxide <=> Oxygen + 2 H2O (R00009, EC 1.11.1.6). Catalysed by catalase: katE (y2981).
- Glyoxylate + L-Glutamate <=> 2-Oxoglutarate + Glycine. Glycine + 2-Oxoglutarate <=> Glyoxylate + L-Glutamate (R00372, EC 2.6.1.-). Catalysed by 2-aminoadipate transaminase: y2375.
- Glycine <=> L-Serine. 5,10-Methylenetetrahydrofolate + Glycine + H2O <=> Tetrahydrofolate + L-Serine (R00945, EC 2.1.2.1). Catalysed by glycine hydroxymethyltransferase: glyA (y1322).
- Hydroxypyruvate <=> D-Glycerate. D-Glycerate + NAD+ <=> Hydroxypyruvate + NADH + H+ (R01388, EC 1.1.1.81). Catalysed by glyoxylate/hydroxypyruvate/2-ketogluconate reductase: y4096.
- Hydroxypyruvate <=> D-Glycerate. D-Glycerate + NADP+ <=> Hydroxypyruvate + NADPH + H+ (R01392, EC 1.1.1.79, 1.1.1.81). Catalysed by glyoxylate/hydroxypyruvate/2-ketogluconate reductase: y4096.
- Glycine <=> Ammonia. Glycine + Tetrahydrofolate + NAD+ <=> 5,10-Methylenetetrahydrofolate + Ammonia + CO2 + NADH + H+ (R01221, EC 1.4.1.27). Catalysed by glycine cleavage system P protein (glycine dehydrogenase): gcvP (y3292); dihydrolipoyl dehydrogenase: y0318, lpdA (y0769); glycine cleavage system T protein (aminomethyltransferase): gcvT (y3294); glycine cleavage system H protein: gcvH (y3293).
- 3,4-Dihydroxy-L-phenylalanine <=> 4,5-seco-Dopa. 3,4-Dihydroxy-L-phenylalanine + Oxygen <=> 4,5-seco-Dopa (R08836, EC 1.13.11.-). Catalysed by 4,5-DOPA dioxygenase extradiol: y3519.
- D-Fructose 6-phosphate <=> D-Mannose 6-phosphate. D-Mannose 6-phosphate <=> D-Fructose 6-phosphate (R00772, EC 5.3.1.8). Catalysed by mannose-6-phosphate isomerase: manA (y2105).
- D-Mannose 6-phosphate <=> D-Mannose 1-phosphate (R01818, EC 5.4.2.8). Catalysed by phosphomannomutase: cpsG (y1083), cpsG (y1710).
- D-Mannose 1-phosphate <=> GDP-mannose. GTP + D-Mannose 1-phosphate <=> Diphosphate + GDP-mannose (R00885, EC 2.7.7.13). Catalysed by mannose-1-phosphate guanylyltransferase: cpsB (y1081).
- Anthraniloyl-CoA <=> 2-Methylquinolin-4-ol. Anthraniloyl-CoA + 2 Malonyl-CoA <=> 2-Methylquinolin-4-ol + 3 CO2 + 3 CoA (R12049, EC 2.3.1.-). Catalysed by acyl carrier protein: acpP (y1759).
- Indoleglycerol phosphate <=> Indole. Indoleglycerol phosphate <=> Indole + D-Glyceraldehyde 3-phosphate (R02340, EC 4.2.1.20). Catalysed by tryptophan synthase alpha chain: trpA; tryptophan synthase beta chain: trpB.
- L-Methionine <=> S-Adenosyl-L-methionine. Orthophosphate + Diphosphate + S-Adenosyl-L-methionine <=> ATP + L-Methionine + H2O (R00177, EC 2.5.1.6). Catalysed by S-adenosylmethionine synthetase: metK (y3314).
- L-Tryptophan <=> Tryptamine. L-Tryptophan <=> Tryptamine + CO2 (R00685, EC 4.1.1.105, 4.1.1.28). Catalysed by aromatic-L-amino-acid/L-tryptophan decarboxylase: dcd (y2996).
- Prephenate <=> L-Arogenate. Oxaloacetate + L-Arogenate <=> L-Aspartate + Prephenate (R01731, EC 2.6.1.57). Catalysed by aromatic-amino-acid transaminase: tyrB.
- L-Arogenate <=> L-Phenylalanine. L-Arogenate <=> L-Phenylalanine + H2O + CO2 (R00691, EC 4.2.1.51, 4.2.1.91). Catalysed by cyclohexadienyl dehydratase: y0847.
- L-Glutamate + L-Cysteine => gamma-L-Glutamyl-L-cysteine. ATP + L-Glutamate + L-Cysteine <=> ADP + Orthophosphate + gamma-L-Glutamyl-L-cysteine (R00894, EC 6.3.2.2). Catalysed by glutamate---cysteine ligase: gshA (y0887).
- trans,trans-Farnesyl diphosphate <=> di-trans,poly-cis-Undecaprenyl diphosphate. trans,trans-Farnesyl diphosphate + 8 Isopentenyl diphosphate <=> di-trans,poly-cis-Undecaprenyl diphosphate + 8 Diphosphate (R06447, EC 2.5.1.31). Catalysed by undecaprenyl diphosphate synthase: y3130.
- trans,trans-Farnesyl diphosphate <=> all-trans-Octaprenyl diphosphate. trans,trans-Farnesyl diphosphate + 5 Isopentenyl diphosphate <=> all-trans-Octaprenyl diphosphate + 5 Diphosphate (R09248, EC 2.5.1.90). Catalysed by octaprenyl-diphosphate synthase: ispB (y0671).
- Acyl-carrier protein + Malonyl-CoA <=> Malonyl-[acyl-carrier protein]. Malonyl-CoA + Acyl-carrier protein <=> CoA + Malonyl-[acyl-carrier protein] (R01626, EC 2.3.1.39). Catalysed by [acyl-carrier-protein] S-malonyltransferase: fabD (y1757), y2707.
- Acetyl-CoA <=> Malonyl-CoA. ATP + Acetyl-CoA + HCO3- <=> ADP + Orthophosphate + Malonyl-CoA (R00742, EC 6.4.1.2). Catalysed by acetyl-CoA carboxylase, biotin carboxylase subunit: accC (y0209); acetyl-CoA carboxylase carboxyl transferase subunit alpha: accA (y3119); acetyl-CoA carboxylase carboxyl transferase subunit beta: accD (y1601); acetyl-CoA carboxylase biotin carboxyl carrier protein: accB (y0208).
- Acetate <=> Acetyl-CoA. ATP + Acetate + CoA <=> AMP + Diphosphate + Acetyl-CoA (R00235, EC 6.2.1.1). Catalysed by acetyl-CoA synthetase: acs (y0510).
- Propanoyl-CoA + Acetyl-CoA <=> 2-Methylacetoacetyl-CoA. Propanoyl-CoA + Acetyl-CoA <=> CoA + 2-Methylacetoacetyl-CoA (R00927, EC 2.3.1.16). Catalysed by acetyl-CoA acyltransferase: fadA, y1579.
- cis-beta-D-Glucosyl-2-hydroxycinnamate <=> cis-2-Hydroxycinnamate. cis-beta-D-Glucosyl-2-hydroxycinnamate + H2O <=> cis-2-Hydroxycinnamate + D-Glucose (R04998, EC 3.2.1.21). Catalysed by beta-glucosidase: y1128, y3562.
- Malonyl-CoA <=> Dodecanoyl-[acyl-carrier protein]. Malonyl-CoA + Acetyl-CoA <=> Dodecanoyl-[acyl-carrier protein] (R11671). Catalysed by 3-oxoacyl-[acyl-carrier protein] reductase: fabG (y1758), fabG (y2713); [acyl-carrier-protein] S-malonyltransferase: fabD, y2707.
- L-Aspartate <=> Oxaloacetate. L-Aspartate + 2-Oxoglutarate <=> Oxaloacetate + L-Glutamate (R00355, EC 2.6.1.1). Catalysed by aspartate aminotransferase: aspC.
- Oxaloacetate <=> Phosphoenolpyruvate. ATP + Oxaloacetate <=> ADP + Phosphoenolpyruvate + CO2 (R00341, EC 4.1.1.49). Catalysed by phosphoenolpyruvate carboxykinase (ATP): pckA (y3918).
- Phosphoenolpyruvate + Glycerone <=> Pyruvate + Glycerone phosphate (R01012, EC 2.7.1.121). Catalysed by phosphoenolpyruvate---glycerone phosphotransferase subunit DhaK: y0840.
- Pyruvate <=> Phosphoenolpyruvate. ATP + Pyruvate + H2O <=> AMP + Phosphoenolpyruvate + Orthophosphate (R00199, EC 2.7.9.2). Catalysed by pyruvate, water dikinase: ppsA (y1930).
- Pyruvate <=> Phosphoenolpyruvate. ATP + Pyruvate <=> ADP + Phosphoenolpyruvate (R00200, EC 2.7.1.40). Catalysed by pyruvate kinase: pykF (y1944), pykA (y2246).
- Pyruvate <=> Acetyl-CoA. Pyruvate + CoA + NAD+ <=> Acetyl-CoA + CO2 + NADH + H+ (R00209, EC 1.2.1.104). Catalysed by pyruvate dehydrogenase E1 component: aceE (y0767); dihydrolipoyl dehydrogenase: y0318, lpdA; pyruvate dehydrogenase E2 component (dihydrolipoyllysine-residue acetyltransferase): aceF (y0768).
- Pyruvate <=> Acetyl-CoA. 2 Reduced ferredoxin + Acetyl-CoA + CO2 + 2 H+ <=> 2 Oxidized ferredoxin + Pyruvate + CoA (R01196, EC 1.2.7.1). Catalysed by pyruvate-ferredoxin/flavodoxin oxidoreductase: y1999.
- 4-Coumarate <=> 4-Hydroxystyrene. 4-Coumarate <=> 4-Hydroxystyrene + CO2 (R02952, EC 4.1.1.102). Catalysed by flavin prenyltransferase: ubiX.
- Sinapyl alcohol <=> Syringyl lignin (R03919, EC 1.11.1.21). Catalysed by catalase-peroxidase: katG (y0870).
- 3,4-Dihydroxy-L-phenylalanine <=> Dopamine. 3,4-Dihydroxy-L-phenylalanine <=> Dopamine + CO2 (R02080, EC 4.1.1.28). Catalysed by aromatic-L-amino-acid/L-tryptophan decarboxylase: dcd.
- L-Tyrosine <=> 3-(4-Hydroxyphenyl)pyruvate. L-Tyrosine + 2-Oxoglutarate <=> 3-(4-Hydroxyphenyl)pyruvate + L-Glutamate (R00734, EC 2.6.1.1, 2.6.1.57, 2.6.1.9). Catalysed by aspartate aminotransferase: aspC; histidinol-phosphate aminotransferase: hisC; aromatic-amino-acid transaminase: tyrB.
- L-Tyrosine <=> Tyramine. L-Tyrosine <=> Tyramine + CO2 (R00736, EC 4.1.1.28). Catalysed by aromatic-L-amino-acid/L-tryptophan decarboxylase: dcd.
- Coniferyl alcohol <=> Guaiacyl lignin (R02596, EC 1.11.1.21). Catalysed by catalase-peroxidase: katG.
- 4-Coumaryl alcohol <=> p-Hydroxyphenyl lignin (R04007, EC 1.11.1.21). Catalysed by catalase-peroxidase: katG.
- Dimethylallyl diphosphate <=> tRNA containing 6-isopentenyladenosine. Dimethylallyl diphosphate + tRNA adenine <=> Diphosphate + tRNA containing 6-isopentenyladenosine (R01122, EC 2.5.1.75). Catalysed by tRNA dimethylallyltransferase: miaA (y0629).
- Dimethylallyl diphosphate <=> 1-Hydroxy-2-methyl-2-butenyl 4-diphosphate. Dimethylallyl diphosphate + 2 Oxidized ferredoxin + H2O <=> 1-Hydroxy-2-methyl-2-butenyl 4-diphosphate + 2 Reduced ferredoxin + 2 H+ (R08210, EC 1.17.7.4). Catalysed by 4-hydroxy-3-methylbut-2-en-1-yl diphosphate reductase: lytB.
- Menaquinone <=> Menaquinol. Menaquinone + H+ + NADH <=> Menaquinol + NAD+ (R02964, EC 1.6.5.2). Catalysed by NAD(P)H dehydrogenase (quinone): wrbA (y2449); NAD(P)H dehydrogenase (quinone): y1806.
- 2,3-Dihydroxybenzoate <=> Enterochelin. 6 ATP + 3 2,3-Dihydroxybenzoate + 3 L-Serine <=> Enterochelin + 6 AMP + 6 Diphosphate (R07644, EC 6.3.2.14). Catalysed by enterobactin synthetase component D / holo-[acyl-carrier protein] synthase: ybtD (y2584).
- Isochorismate <=> Salicylate. Isochorismate <=> Salicylate + Pyruvate (R06602, EC 4.2.99.21). Catalysed by salicylate synthetase: ybtS (y2394).
- Phylloquinol <=> Phylloquinone. Phylloquinone + NADH + H+ <=> Phylloquinol + NAD+ (R03816, EC 1.6.5.2). Catalysed by NAD(P)H dehydrogenase (quinone): wrbA; NAD(P)H dehydrogenase (quinone): y1806.
- L-Valine <=> 3-Methyl-2-oxobutanoic acid. L-Valine + Pyruvate <=> 3-Methyl-2-oxobutanoic acid + L-Alanine (R01215, EC 2.6.1.66). Catalysed by valine--pyruvate aminotransferase: avtA (y4099); alanine-synthesizing transaminase: y1628.
- 2-Oxoglutarate <=> Succinyl-CoA. 2-Oxoglutarate + CoA + NAD+ <=> Succinyl-CoA + CO2 + NADH + H+ (R08549, EC 1.2.1.105). Catalysed by 2-oxoglutarate dehydrogenase E1 component: sucA (y3067); dihydrolipoyl dehydrogenase: y0318, lpdA; 2-oxoglutarate dehydrogenase E2 component (dihydrolipoamide succinyltransferase): sucB (y3066).
- L-Glutamate <=> 2-Oxoglutarate. 2 L-Glutamate + NADP+ <=> L-Glutamine + 2-Oxoglutarate + NADPH + H+ (R00114, EC 1.4.1.13). Catalysed by glutamate synthase (NADPH) large chain: gltB (y0128); glutamate synthase (NADPH) small chain: gltD (y0129).
- L-Glutamate <=> L-Glutamyl 5-phosphate. ATP + L-Glutamate <=> ADP + L-Glutamyl 5-phosphate (R00239, EC 2.7.2.11). Catalysed by glutamate 5-kinase: proB (y0966).
- L-Glutamate <=> N-Acetyl-L-glutamate. Acetyl-CoA + L-Glutamate <=> CoA + N-Acetyl-L-glutamate (R00259, EC 2.3.1.1). Catalysed by amino-acid N-acetyltransferase: argA (y3162).
- N-Acetyl-L-glutamate <=> N-Acetyl-L-glutamate 5-phosphate. ATP + N-Acetyl-L-glutamate <=> ADP + N-Acetyl-L-glutamate 5-phosphate (R02649, EC 2.7.2.8). Catalysed by acetylglutamate kinase: argB (y0311).
- Links L-2,4-Diaminobutanoate and 1,3-Diaminopropane. L-2,4-Diaminobutanoate <=> 1,3-Diaminopropane + CO2 (R07650, EC 4.1.1.86). Catalysed by L-2,4-diaminobutyrate decarboxylase: ysuJ.
- Uroporphyrinogen I <=> Coproporphyrinogen I. Uroporphyrinogen I <=> Coproporphyrinogen I + 4 CO2 (R04972, EC 4.1.1.37). Catalysed by uroporphyrinogen decarboxylase: hemE.
- Heme <=> Heme O. Heme + H2O + trans,trans-Farnesyl diphosphate <=> Heme O + Diphosphate (R07411, EC 2.5.1.141). Catalysed by heme o synthase: cyoE (y1018).
- 3-Phospho-D-glycerate <=> 3-Phospho-D-glyceroyl phosphate. ATP + 3-Phospho-D-glycerate <=> ADP + 3-Phospho-D-glyceroyl phosphate (R01512, EC 2.7.2.3). Catalysed by phosphoglycerate kinase: pgk (y3308).
- 3-Phospho-D-glycerate <=> 3-Phosphonooxypyruvate. 3-Phospho-D-glycerate + NAD+ <=> 3-Phosphonooxypyruvate + NADH + H+ (R01513, EC 1.1.1.95). Catalysed by D-3-phosphoglycerate dehydrogenase / 2-oxoglutarate reductase: y2896, serA (y3301).
- L-Serine <=> Pyruvate. L-Serine <=> Pyruvate + Ammonia (R00220, EC 4.3.1.17, 4.3.1.19). Catalysed by L-serine dehydratase: sdaA (y2537); threonine dehydratase: ilvA (y0339), tdcB (y4105).
- L-Serine <=> O-Phospho-L-serine. O-Phospho-L-serine + H2O <=> L-Serine + Orthophosphate (R00582, EC 3.1.3.3). Catalysed by phosphoserine phosphatase: serB (y3738).
- O-Phospho-L-serine <=> 3-Phosphonooxypyruvate. O-Phospho-L-serine + 2-Oxoglutarate <=> 3-Phosphonooxypyruvate + L-Glutamate (R04173, EC 2.6.1.52). Catalysed by phosphoserine aminotransferase: serC (y2784).
- L-Cystathionine <=> L-Homocysteine. L-Cystathionine + H2O <=> L-Homocysteine + Ammonia + Pyruvate (R01286, EC 4.4.1.13). Catalysed by cysteine-S-conjugate beta-lyase: metC (y0538), metC (y3496); cysteine-S-conjugate beta-lyase: y1475.
- L-Homocysteine <=> L-Methionine. 5-Methyltetrahydrofolate + L-Homocysteine <=> Tetrahydrofolate + L-Methionine (R00946, EC 2.1.1.13). Catalysed by 5-methyltetrahydrofolate--homocysteine methyltransferase: metH (y0020).
- 2-(2'-Methylthio)ethylmalic acid <=> 3-(2'-Methylthio)ethylmalic acid (R08620, EC 4.2.1.170). Catalysed by 3-isopropylmalate/(R)-2-methylmalate dehydratase large subunit: leuC.
- 2-Oxo-5-methylthiopentanoic acid <=> Homomethionine. 2-Oxo-5-methylthiopentanoic acid + L-Amino acid <=> Homomethionine + 2-Oxo acid (R08622, EC 2.6.1.-). Catalysed by branched-chain amino acid aminotransferase: ilvE.
- L-Homocysteine <=> L-Methionine. 5-Methyltetrahydropteroyltri-L-glutamate + L-Homocysteine <=> Tetrahydropteroyltri-L-glutamate + L-Methionine (R04405, EC 2.1.1.14). Catalysed by 5-methyltetrahydropteroyltriglutamate--homocysteine methyltransferase: metE (y0442).
- D-Glycerate <=> 2-Phospho-D-glycerate. D-Glycerate + ATP <=> 2-Phospho-D-glycerate + ADP (R08572, EC 2.7.1.165). Catalysed by glycerate 2-kinase: y3849.
- 2-Phospho-D-glycerate <=> Phosphoenolpyruvate. 2-Phospho-D-glycerate <=> Phosphoenolpyruvate + H2O (R00658, EC 4.2.1.11). Catalysed by enolase 1/2/3: eno (y0814).
- 2-Phospho-D-glycerate <=> 3-Phospho-D-glycerate (R01518, EC 5.4.2.11, 5.4.2.12). Catalysed by 2,3-bisphosphoglycerate-dependent phosphoglycerate mutase: gpmA (y3048); 2,3-bisphosphoglycerate-independent phosphoglycerate mutase: y0077; 2,3-bisphosphoglycerate-dependent phosphoglycerate mutase: gpmB (y3724).
- Ammonia <=> L-Glutamine. L-Glutamine + H2O <=> L-Glutamate + Ammonia (R00256, EC 3.5.1.2, 6.3.5.5). Catalysed by glutaminase: y2372, y3336; carbamoyl-phosphate synthase large subunit: carB; carbamoyl-phosphate synthase small subunit: carA.
- L-Proline <=> (S)-1-Pyrroline-5-carboxylate. L-Proline + NAD+ <=> (S)-1-Pyrroline-5-carboxylate + NADH + H+ (R01248, EC 1.5.1.2). Catalysed by pyrroline-5-carboxylate reductase: proC (y3328).
- L-Proline <=> (S)-1-Pyrroline-5-carboxylate. L-Proline + NADP+ <=> (S)-1-Pyrroline-5-carboxylate + NADPH + H+ (R01251, EC 1.5.1.2). Catalysed by pyrroline-5-carboxylate reductase: proC.
